A KEGG organism pathway
Organism: Gordonia phthalatica (Prokaryotes > Bacteria > Actinomycetota > Gordonia)
Derived from the reference map by orthology, which does not show that the pathway is active here.
Only part of this genome's gene assignments is listed here.

## Reaction sequence 1 (genes listed for only part of it)
Step 1: D-Fructose 6-phosphate => D-Glucosamine 6-phosphate. L-Glutamine + D-Fructose 6-phosphate <=> L-Glutamate + D-Glucosamine 6-phosphate (R00768, EC 2.6.1.16). Catalysed by glutamine---fructose-6-phosphate transaminase (isomerizing): ACH46_06160.
Step 2: D-Glucosamine 6-phosphate => alpha-D-Glucosamine 1-phosphate. Reaction R02060.
Step 3: alpha-D-Glucosamine 1-phosphate => N-Acetyl-alpha-D-glucosamine 1-phosphate. Acetyl-CoA + alpha-D-Glucosamine 1-phosphate <=> CoA + N-Acetyl-alpha-D-glucosamine 1-phosphate (R05332, EC 2.3.1.157). Catalysed by bifunctional UDP-N-acetylglucosamine pyrophosphorylase / glucosamine-1-phosphate N-acetyltransferase: glmU (ACH46_04710).
Step 4: N-Acetyl-alpha-D-glucosamine 1-phosphate => UDP-N-acetyl-alpha-D-glucosamine. UTP + N-Acetyl-alpha-D-glucosamine 1-phosphate <=> Diphosphate + UDP-N-acetyl-alpha-D-glucosamine (R00416, EC 2.7.7.23). Catalysed by bifunctional UDP-N-acetylglucosamine pyrophosphorylase / glucosamine-1-phosphate N-acetyltransferase: glmU.
Step 5: UDP-N-acetyl-alpha-D-glucosamine => UDP-N-acetyl-3-(1-carboxyvinyl)-D-glucosamine. Phosphoenolpyruvate + UDP-N-acetyl-alpha-D-glucosamine <=> UDP-N-acetyl-3-(1-carboxyvinyl)-D-glucosamine + Orthophosphate (R00660, EC 2.5.1.7). Catalysed by UDP-N-acetylglucosamine 1-carboxyvinyltransferase: ACH46_07265.
Step 6: UDP-N-acetyl-3-(1-carboxyvinyl)-D-glucosamine => UDP-N-acetylmuramate. UDP-N-acetylmuramate + NAD+ <=> UDP-N-acetyl-3-(1-carboxyvinyl)-D-glucosamine + NADH + H+ (R03191, EC 1.3.1.98). Catalysed by UDP-N-acetylmuramate dehydrogenase: murB (ACH46_02680). Alternatively: UDP-N-acetylmuramate + NADP+ <=> UDP-N-acetyl-3-(1-carboxyvinyl)-D-glucosamine + NADPH + H+ (R03192, EC 1.3.1.98). Catalysed by UDP-N-acetylmuramate dehydrogenase: murB.

## Further reactions
* D-Mannose 1-phosphate => GDP-mannose. GTP + D-Mannose 1-phosphate <=> Diphosphate + GDP-mannose (R00885, EC 2.7.7.13). Catalysed by mannose-1-phosphate guanylyltransferase: ACH46_06900.
* GDP-mannose => GDP-4-dehydro-6-deoxy-D-mannose. GDP-mannose <=> GDP-4-dehydro-6-deoxy-D-mannose + H2O (R00888, EC 4.2.1.47). Catalysed by GDPmannose 4,6-dehydratase: ACH46_16845.
* UDP-glucose <=> UDP-alpha-D-galactose (R00291, EC 5.1.3.2). Catalysed by UDP-glucose 4-epimerase: ACH46_02225.
* D-Glucose 1-phosphate => ADP-glucose. ATP + D-Glucose 1-phosphate <=> Diphosphate + ADP-glucose (R00948, EC 2.7.7.27). Catalysed by glucose-1-phosphate adenylyltransferase: ACH46_05985.

Name of this pathway: Biosynthesis of nucleotide sugars - Gordonia phthalatica
KEGG pathway goq01250
Class: Pathway map

## Modules complete in this genome
* UDP-GlcNAc biosynthesis, prokaryotes, Fru-6P => UDP-GlcNAc (M00909)
* UDP-MurNAc biosynthesis, Fru-6P => UDP-MurNAc (M00995)
* UDP-Galf biosynthesis, UDP-Glc => UDP-Galf (M01004)
* GDP-Man biosynthesis, Fru-6P => GDP-Man (M01000)
